Cardiolipin Biosynthesis CL(a-15:0/18:2(9Z,11Z)/18:2(9Z,11Z)/18:2(9Z,11Z)) (SMP0323785)

Organism: Mus musculus
Category: Metabolite Pathway / Metabolic

Description
Cardiolipin (CL) is an important component of the inner mitochondrial membrane where it constitutes about 20% of the total lipid composition. It is essential for the optimal function of numerous enzymes that are involved in mitochondrial energy metabolism (Wikipedia). Cardiolipin biosynthesis occurs mainly in the mitochondria, but there also exists an alternative synthesis route for CDP-diacylglycerol that takes place in the endoplasmic reticulum. This second route may supplement this pathway. All membrane-localized enzymes are coloured dark green in the image. First, dihydroxyacetone phosphate (or glycerone phosphate) from glycolysis is used by the cytosolic enzyme glycerol-3-phosphate dehydrogenase [NAD(+)] to synthesize sn-glycerol 3-phosphate. Second, the mitochondrial outer membrane enzyme glycerol-3-phosphate acyltransferase esterifies an acyl-group to the sn-1 position of sn-glycerol 3-phosphate to form 1-acyl-sn-glycerol 3-phosphate (lysophosphatidic acid or LPA). Third, the enzyme 1-acyl-sn-glycerol-3-phosphate acyltransferase converts LPA into phosphatidic acid (PA or 1,2-diacyl-sn-glycerol 3-phosphate) by esterifying an acyl-group to the sn-2 position of the glycerol backbone. PA is then transferred to the inner mitochondrial membrane to continue cardiolipin synthesis. Fourth, magnesium-dependent phosphatidate cytidylyltransferase catalyzes the conversion of PA into CDP-diacylglycerol. Fifth, CDP-diacylglycerol--glycerol-3-phosphate 3-phosphatidyltransferase synthesizes phosphatidylglycerophosphate (PGP). Sixth, phosphatidylglycerophosphatase and protein-tyrosine phosphatase dephosphorylates PGP to form phosphatidylglycerol (PG). Last, cardiolipin synthase catalyzes the synthesis of cardiolipin by transferring a phosphatidyl group from a second CDP-diacylglycerol to PG. It requires a divalent metal cation cofactor.

Proteins
Glycerol-3-phosphate dehydrogenase [NAD(+)], cytoplasmic (Gpd1, P13707); Glycerol-3-phosphate dehydrogenase [NAD(+)], cytoplasmic (Gpd1, Q5DTS5); 1-Acyl-sn-glycerol-3-phosphate acyltransferase epsilon (Agpat5, Q9D1E8); 1-acyl-sn-glycerol-3-phosphate acyltransferase epsilon (Agpat5, Q8CGN6); Phosphatidate cytidylyltransferase 2 (Cds2, Q99L43); Phosphatidate cytidylyltransferase 2 (Cds2, Q6NSU1); CDP-diacylglycerol--glycerol-3-phosphate 3-phosphatidyltransferase, mitochondrial (Pgs1, Q8BHF7); CDP-diacylglycerol--glycerol-3-phosphate 3-phosphatidyltransferase, mitochondrial (Pgs1, Q8R4R7); Phosphatidylglycerophosphatase and protein-tyrosine phosphatase 1 (Ptpmt1, Q66GT5); Phosphatidylglycerophosphatase and protein-tyrosine phosphatase 1 (Ptpmt1, Q9D622); Glycerol-3-phosphate acyltransferase; Cardiolipin synthase

Genes in the diagram
Gpam, Crls1

Metabolites
(9Z,11Z)-Octadecadienoyl-CoA; Anteisopentadecanoyl-CoA; CDP-DG(18:2(9Z,11Z)/18:2(9Z,11Z)); CDP-DG(a-15:0/18:2(9Z,11Z)); Coenzyme A; Cytidine monophosphate; Cytidine triphosphate; Dihydroxyacetone phosphate; Glycerol 3-phosphate; Hydrogen Ion; NAD; NADH; PG(16:0/16:0); Phosphate; Pyrophosphate; Water

Reactions among these elements
1. Dihydroxyacetone phosphate + NADH => Glycerol 3-phosphate + NAD; catalysed by Glycerol-3-phosphate dehydrogenase [NAD(+)], cytoplasmic (Gpd1)

References
PMID 3027100, PMID 3755721, PMID 3015943, PMID 1721057, PMID 16682971, PMID 16141072